Organism: Saccharomyces cerevisiae S288C
Source: YMDB

Proteins:
Probable 1-acyl-sn-glycerol-3-phosphate acyltransferase (SLC1, YDL052C, P33333); Glycerol-3-phosphate O-acyltransferase 1 (GPT1, YBL011W, P32784); Glycerol-3-phosphate O-acyltransferase 2 (GPT2, YKR067W, P36148); Lysophospholipid acyltransferase (ALE1, YOR175C, Q08548); CDP-diacylglycerol--glycerol-3-phosphate 3-phosphatidyltransferase (PGS1, YCL004W, P25578); Phosphatidate cytidylyltransferase (CDS1, YBR029C, P38221); Cardiolipin synthase (CRD1, YDL142C, Q07560); Lipase 5 (TGL5, YOR081C, Q12043); Lipase 4 (TGL4, YKR089C, P36165); Phosphatidylglycerophosphatase GEP4, mitochondrial (GEP4, YHR100C, P38812); Taz1p (N1NWI7); Cld1p (N1P9W4); Mitochondrial distribution and morphology protein 35 (MDM35, YKL053C-A, O60200); Mitochondrial distribution and morphology protein 10 (MDM10, YAL010C, P18409); Maintenance of mitochondrial morphology protein 1 (MMM1, YLL006W, P41800); Mitochondrial distribution and morphology protein 34 (MDM34, YGL219C, P53083); Phosphatidate cytidylyltransferase, mitochondrial (TAM41, YGR046W, P53230); Protein UPS1, mitochondrial (UPS1, YLR193C, Q05776); Lysophosphatidic acid:oleoyl-CoA acyltransferase 1 (LOA1, YPR139C, Q06508); Mitochondrial distribution and morphology protein 12 (MDM12, YOL009C, Q92328)

Metabolites:
Coenzyme A; Glycerol 3-phosphate; Pyrophosphate; LPA(16:0/0:0); Cytidine triphosphate; Palmityl-CoA; Dihydroxyacetone phosphate; Cytidine monophosphate; NADPH; NADP; hexadec-2-enoyl-CoA; palmitoyl-CoA; hydron; water; phosphate; PA(16:0/16:1(9Z)); CL(14:1(9Z)/14:1(9Z)/18:0/18:1(11Z)); 1-MLCL(0:0/14:1(9Z)/14:1(9Z)/18:0); 2-MLCL(14:1(9Z)/14:1(9Z)/18:0/0:0); CDP-DG(14:1(9Z)/14:1(9Z)); CDP-DG(18:0/18:1(11Z)); PA(14:1(9Z)/14:1(9Z)); PGP(16:0/16:0); PG(16:0/16:0); Glycerone phosphate

Reactions of these enzymes among the pathway's metabolites:
1. PA(14:1(9Z)/14:1(9Z)) + Hydrogen Ion + Cytidine triphosphate => Pyrophosphate + CDP-DG(14:1(9Z)/14:1(9Z)); enzyme: Phosphatidate cytidylyltransferase (CDS1), Phosphatidate cytidylyltransferase, mitochondrial (TAM41)
2. CDP-DG(14:1(9Z)/14:1(9Z)) + Glycerol 3-phosphate => PGP(16:0/16:0) + Hydrogen Ion + Cytidine monophosphate; enzyme: CDP-diacylglycerol--glycerol-3-phosphate 3-phosphatidyltransferase (PGS1)
3. PGP(16:0/16:0) + water => phosphate + PG(16:0/16:0); enzyme: Phosphatidylglycerophosphatase GEP4, mitochondrial (GEP4)
4. PG(16:0/16:0) + CDP-DG(18:0/18:1(11Z)) => Cytidine monophosphate + Hydrogen Ion + CL(14:1(9Z)/14:1(9Z)/18:0/18:1(11Z)); enzyme: Cardiolipin synthase (CRD1)
5. CL(14:1(9Z)/14:1(9Z)/18:0/18:1(11Z)) => 1-MLCL(0:0/14:1(9Z)/14:1(9Z)/18:0); enzyme: Cld1p (N1P9W4)
6. 2-MLCL(14:1(9Z)/14:1(9Z)/18:0/0:0) => CL(14:1(9Z)/14:1(9Z)/18:0/18:1(11Z)); enzyme: Taz1p (N1NWI7)

Pathway: Cardiolipin Biosynthesis CL(14:1(9Z)/14:1(9Z)/18:0/18:1(11Z)) (PW010645)